One subsystem of Path2Models BMID000000140987, a genome-scale metabolic model of Staphylococcus aureus subsp. aureus VC40: 11 reactions and 6 genes.
The model assigns no subsystems; reactions are grouped by the KEGG pathway of their KEGG reaction, so a group may be only a fragment of its pathway. Arrows are two-way because the pipeline did not curate directions.

- H(+) + ATP + flavin mononucleotide ⇌ diphosphate(3-) + FAD in the intracellular. ATP:FMN adenylyltransferase (EC 2.7.7.2), encoded by SAVC_05525. KEGG R00161.
- 3 H2O + GTP ⇌ 2 H(+) + diphosphate(3-) + formate + 2,5-diamino-4-hydroxy-6-(5-phosphonatoribosylamino)pyrimidine(3-) in the intracellular. GTP 7,8-8,9-dihydrolase (diphosphate-forming) (EC 3.5.4.25), encoded by SAVC_08050. KEGG R00425.
- H(+) + H2O + 2,5-diamino-4-hydroxy-6-(5-phosphonatoribosylamino)pyrimidine(3-) ⇌ NH4(+) + 5-amino-6-(5-phospho-D-ribosylamino)uracil in the intracellular. 2,5-Diamino-6-hydroxy-4-(5-phosphoribosylamino)-pyrimidine 2-aminohydrolase (EC 3.5.4.26), encoded by SAVC_08060. KEGG R03459.
- H(+) + 5-amino-6-(5-phospho-D-ribosylamino)uracil + NADPH ⇌ 5-amino-6-(5-phospho-D-ribitylamino)uracil + NADP(+) in the intracellular. 5-amino-6-(5-phosphoribitylamino)uracil:NADP+ 1'-oxidoreductase (EC 1.1.1.193), encoded by SAVC_08060. KEGG R03458.
- 2 H(+) + flavin mononucleotide + NADPH ⇌ FMNH2 + NADP(+) in the intracellular. FMNH2:NADP+ oxidoreductase (EC 1.5.1.-, 1.5.1.29, 1.5.1.38, 1.5.1.39), encoded by SAVC_01445. KEGG R05706.
- 2 H(+) + NADH(2-) + flavin mononucleotide ⇌ FMNH2 + NAD(+) in the intracellular. FMNH2:NAD+ oxidoreductase (EC 1.5.1.-, 1.5.1.29, 1.5.1.39, 1.5.1.41, 1.5.1.42), encoded by SAVC_01445. KEGG R05705.
- H(+) + 1-deoxy-L-glycero-tetrulose 4-phosphate + formate ⇌ D-ribulose 5-phosphate(2-) in the intracellular. D-ribulose 5-phosphate formate-lyase (L-3,4-dihydroxybutan-2-one 4-phosphate-forming) (EC 4.1.99.12), encoded by SAVC_08050. KEGG R07281.
- H(+) + flavin mononucleotide + ADP ⇌ riboflavin + ATP in the intracellular. ATP:riboflavin 5'-phosphotransferase (EC 2.7.1.26), encoded by SAVC_05525. KEGG R00549.
- H(+) + riboflavin + 5-amino-6-(D-ribitylamino)uracil ⇌ H(+) + 2 6,7-dimethyl-8-(1-D-ribityl)lumazine in the intracellular. 6,7-Dimethyl-8-(1-D-ribityl)lumazine:6,7-dimethyl-8-(1-D-ribityl)lumazine 2,3-butanediyltransferase (EC 2.5.1.9), encoded by SAVC_08055. KEGG R00066.
- H(+) + 6,7-dimethyl-8-(1-D-ribityl)lumazine + 2 H2O + phosphate ⇌ H(+) + 1-deoxy-L-glycero-tetrulose 4-phosphate + 5-amino-6-(D-ribitylamino)uracil in the intracellular. 5-amino-6-(D-ribitylamino)uracil butanedionetransferase (EC 2.5.1.78, 2.5.1.9), encoded by SAVC_08045. KEGG R04457.
- H(+) + CDP + flavin mononucleotide ⇌ riboflavin + CTP(3-) in the intracellular. CTP:riboflavin 5'-phosphotransferase (EC 2.7.1.161), encoded by SAVC_05525. KEGG R08574.

Genes: SAVC_08050, SAVC_05525, SAVC_08060, SAVC_08045, SAVC_08055, SAVC_01445

Subsystem: Riboflavin metabolism